The Consensus Genome-Scale Metabolic Model of Yeast (hongzhonglu/digital_cell_course): Ubiquinone and other terpenoid-quinone biosynthesis
Organism: Saccharomyces cerevisiae S288C
6 reactions and 7 genes.

- 4-hydroxybenzoyl-CoA + H2O => 4-hydroxybenzoate + CoA + H+ in the mitochondrion. 4-hydroxybenzoate formation, no gene assigned. PMID 11583838. KEGG R01301; MetaNetX MNXR95011.
- geranylgeranyl diphosphate + isopentenyl diphosphate => diphosphate + pentaprenyl diphosphate in the cytoplasm. geranylgeranyltranstransferase, no gene assigned. PMID 15792955. KEGG R07475; MetaNetX MNXR100137.
- 2-hexaprenyl-6-methoxy-3-methyl-1,4-benzoquinone + H+ + NADH + oxygen => 2-hexaprenyl-5-hydroxy-6-methoxy-3-methyl-1,4-benzoquinone + H2O + NAD in the mitochondrion. quinone oxidoreductase (EC 1.14.13.-, 2.1.1.114, 2.1.1.201, 2.1.1.64, 2.7.-.-), encoded by COQ4 and COQ6 and COQ9 and COQ5 and COQ3 and CAT5.
- 2-hexaprenyl-5-hydroxy-6-methoxy-3-methyl-1,4-benzoquinone + H+ + S-adenosyl-L-methionine => S-adenosyl-L-homocysteine + ubiquinol-6 in the mitochondrion. hexaprenyldihydroxybenzoate methyltransferase (EC 1.14.13.-, 2.1.1.114, 2.1.1.201, 2.1.1.64, 2.7.-.-), encoded by COQ4 and COQ6 and COQ9 and COQ5 and COQ3 and CAT5.
- chorismate => 4-hydroxybenzoate + pyruvate in the cytoplasm. chorismate pyruvate lyase, no gene assigned. KEGG R01302; MetaNetX MNXR96711.
- H+ + NADPH + 2 quinone <=> NADP(+) + 2 1,4-benzosemiquinone in the cytoplasm. NADPH2:quinone oxidoreductase (EC 1.6.5.5), encoded by ZTA1. KEGG R02364; MetaNetX MNXR107466. added after new annotation (PR #142)

Genes: COQ4, COQ6, COQ9, COQ5, COQ3, CAT5, ZTA1